One subsystem of Supplementary_file_1_iZM516 (AaroncrowAries/etiZM564), a genome-scale metabolic model of Zymomonas mobilis subsp. mobilis ZM4 = ATCC 31821: 4 reactions and 5 genes.
The model file names no subsystems; reactions are grouped by the subsystem or pathway that their identifiers have in BiGG, VMH, KEGG or MetaCyc, so a group may be only a fragment of its pathway.

reaction | equation | compartment | EC | gene rule | PMID
glutamate racemase | L-Glutamate ⇌ D-Glutamate | cytosol | 5.1.1.3 | murI [ZMO1_ZMO1197] or dapF [ZMO1_ZMO1072] | -
D glutamate hydro lyase cyclizing 5 oxo D proline forming | D-Glutamate ⇌ H2O + 5-Oxo-D-proline | cytosol | 4.2.1.48 | pheA [ZMO1_ZMO1678] | -
UDP-N-acetylmuramoyl-L-alanine:D-glutamate ligase(ADP-forming) | ATP + D-Glutamate + UDP-N-acetylmuramoyl-L-alanine → ADP + Phosphate + H+ + UDP-N-acetylmuramoyl-L-alanyl-D-glutamate | cytosol | 6.3.2.9 | murD [ZMO1_ZMO0829] | -
UDP-N-acetylmuramate:L-alanine ligase (ADP-forming) | ATP + L-Alanine + UDP-MurNAc → ADP + Phosphate + H+ + UDP-N-acetylmuramoyl-L-alanine | cytosol | 6.3.2.8 | murC [ZMO1_ZMO0832] | -

Genes: murI, dapF, pheA, murD, murC

Subsystem: D-Glutamine and D-glutamate metabolism